One subsystem of KpSC_pan_metabolic_model_v2 (lazzarigioele/paper_gempipe), a genome-scale metabolic model of Klebsiella pneumoniae subsp. pneumoniae MGH 78578: 228 reactions and 361 genes (part 2 of 2).
The model file names no subsystems; reactions are grouped by the subsystem or pathway that their identifiers have in BiGG, VMH, KEGG or MetaCyc, so a group may be only a fragment of its pathway.

116. Beta-fructofuranosidase, EC 3.2.1.26
   H2O + Sucrose 6-phosphate => D-Fructose + D-Glucose 6-phosphate  (cytosol)
   Genes: KPN_00513 or K_pneumoniae_SB611_05102 or KPN_03261

117. Fructose-1-phosphate kinase, EC 2.7.1.56
   ATP + D-Fructose 1-phosphate => ADP + D-Fructose 1,6-bisphosphate + H+  (cytosol)
   Genes: fruK [KPN_02599]

118. Glycerol 2-phosphate phosphatase (periplasmic), EC 3.1.3.19
   Glycerol 2-phosphate + H2O => Glycerol + Phosphate  (periplasm)
   Genes: aphA [KPN_04442]

119. Galactarate dehydratase, EC 4.2.1.42
   D-Galactarate => 5-Dehydro-4-deoxy-D-glucarate + H2O  (cytosol)
   Genes: garD [KPN_03540] or Klebsiella_variicola_KSB1_9F_02449

120. 5-dehydro-4-deoxyglucarate aldolase, EC 4.1.2.20
   5-Dehydro-4-deoxy-D-glucarate => 2-Hydroxy-3-oxopropanoate + Pyruvate  (cytosol)
   Genes: garL [KPN_03538]

121. Tartronate semialdehyde reductase, EC 1.1.1.60
   2-Hydroxy-3-oxopropanoate + H+ + NADH <=> (R)-Glycerate + NAD+  (cytosol)
   Genes: garR [KPN_03537] or 16703_5_22_01696

122. Hydroxypyruvate isomerase, EC 5.3.1.22
   Hydroxypyruvate <=> 2-Hydroxy-3-oxopropanoate  (cytosol)
   Genes: 16703_5_22_01697 or KPN_01602 or GCF_003965875.1_ASM396587v1_genomic_01249 or K_variicola_variicola_At-22_03217

123. Galactonate dehydratase, EC 4.2.1.140, 4.2.1.6
   D-Galactonate => 2-Dehydro-3-deoxy-D-galactonate + H2O  (cytosol)
   Genes: dgoD [KPN_04095]

124. 2-dehydro-3-deoxygalactonokinase, EC 2.7.1.58, 2.7.1.178
   2-Dehydro-3-deoxy-D-galactonate + ATP => 2-Dehydro-3-deoxy-D-galactonate 6-phosphate + ADP + H+  (cytosol)
   Genes: dgoK [KPN_04097] or OAIMIDIL_01955 or Klebsiella_pneumoniae_INF310_04217 or Klebsiella_pneumoniae_KSB1_6G_05571 or 16852_1_73_03161

125. Aldose-1-epimerase, EC 5.1.3.3
   Beta D-Galactose => D-Galactose  (periplasm)
   Genes: galM [KPN_00770] or K_quasi_quasi_18A069_01239 or KPN_02871 or K_africana_200023T_04821

126. A-galactosidase (melibiose), EC 3.2.1.22
   H2O + Melibiose => D-Galactose + D-Glucose  (cytosol)
   Genes: KPN_00852 or malZ [KPN_00344] or melA [KPN_04505] or KPN_04203 or melA [KPN_04505] or KPN_04203 or Klebsiella_pneumoniae_INF161_04873 or K_quasi_quasi_01A030T_00741

127. Galactokinase, EC 2.7.1.6
   ATP + D-Galactose <=> ADP + Alpha-D-Galactose 1-phosphate + H+  (cytosol)
   Genes: galK [KPN_00771]

128. Glucarate dehydratase, EC 4.2.1.40
   D-Glucarate => 5-Dehydro-4-deoxy-D-glucarate + H2O  (cytosol)
   Genes: gudD [KPN_03130] or gudX [KPN_03131]

129. Galactitol-1-phosphate dehydrogenase, EC 1.1.1.251
   Galactitol 1-phosphate + NAD+ <=> H+ + NADH + D-Tagatose 6-phosphate  (cytosol)
   Genes: gatD [KPN_03551]

130. Phosphofructokinase, EC 2.7.1.11, 2.7.1.144, 2.7.1.56
   ATP + D-Tagatose 6-phosphate => ADP + H+ + D-Tagatose 1,6-biphosphate  (cytosol)
   Genes: pfkA [KPN_04223] or pfkB [KPN_02183]

131. Glucuronate isomerase (D-glucuronate), EC 5.3.1.12
   D-Glucuronate <=> D-Fructuronate  (cytosol)
   Genes: uxaC [KPN_03520]

132. Mannonate oxidoreductase, EC 1.1.1.57
   D-Mannonate + NAD+ <=> D-Fructuronate + H+ + NADH  (cytosol)
   Genes: ydfI [KPN_01587] or Klebsiella_pneumoniae_INF116_04924 or KPN_02605

133. Glucuronate isomerase (D-galacturonate), EC 5.3.1.12
   D-Galacturonate <=> D-Tagaturonate  (cytosol)
   Genes: uxaC [KPN_03520]

134. Tagaturonate reductase, EC 1.1.1.58
   D-Altronate + NAD+ <=> H+ + NADH + D-Tagaturonate  (cytosol)
   Genes: uxaB [KPN_01640] or Klebsiella_pneumoniae_INF161_04185

135. B-galactosidase, EC 3.2.1.23, 3.2.1.108
   H2O + Lactose => D-Galactose + D-Glucose  (cytosol)
   Genes: lacZ [KPN_01610] or Klebsiella_pneumoniae_KSB1_9J_05073 or Klebsiella_pneumoniae_INF350_00603

136. B-galactosidase, EC 3.2.1.23, 3.2.1.108
   H2O + Lactose => D-Galactose + D-Glucose  (periplasm)
   Genes: bglX [KPN_02568] or K_pneumoniae_SB1170_00604 or K_quasi_quasi_SB98_05451 or lacZ [KPN_01610]

137. Lyxose isomerase, EC 5.3.1.-
   L-Lyxose => L-Xylulose  (cytosol)
   Genes: rhaA [KPN_04212]

138. L-xylulokinase, EC 2.7.1.53
   ATP + L-Xylulose => ADP + H+ + L-Xylulose 5-phosphate  (cytosol)
   Genes: araB [KPN_00062] or 16703_5_14_02281 or Klebsiella_pneumoniae_INF007_03939

139. Malate decarboxylating oxidoreductase (decarboxylating), EC 1.1.1.83
   D-Malate + NAD+ => CO2 + NADH + Pyruvate  (cytosol)
   Genes: KPN_01015

140. D-mannonate hydrolyase, EC 4.2.1.8
   D-Mannonate => 2-Dehydro-3-deoxy-D-gluconate + H2O  (cytosol)
   Genes: KPN_02604 or KPN_03620

141. 2-Oxobutanoate formate lyase, EC 2.3.1.54
   2-Oxobutanoate + CoA => Formate + Propanoyl-CoA  (cytosol)
   Genes: (pflB [KPN_00931] and pflA [KPN_00930]) or (yfiD [KPN_02902] and pflA [KPN_00930] and pflB [KPN_00931])

142. Phosphoglycolate phosphatase, EC 3.1.3.18
   2-Phosphoglycolate + H2O => Glycolate + Phosphate  (cytosol)
   Genes: gph [KPN_03756]

143. Phosphomannomutase, EC 5.4.2.8
   D-Mannose 1-phosphate <=> D-Mannose 6-phosphate  (cytosol)
   Genes: Klebsiella_pneumoniae_INF237_01479 or 16703_5_65_04030 or Klebsiella_pneumoniae_INF014_00369 or 16703_5_51_04679 or 16703_5_53_01285 or AUSMDU00003500_S10_L001_04943 or 16870_8_68_01345 or 16780_6_28_00075 or Klebsiella_pneumoniae_INF321_01528

144. Mannose 6-phosphate phosphatase
   H2O + D-Mannose 6-phosphate => D-Mannose + Phosphate  (cytosol)
   Genes: ybiV [KPN_00856]

145. Phosphopentomutase 2 (deoxyribose), EC 5.4.2.7
   2-Deoxy-D-ribose 1-phosphate <=> 2-Deoxy-D-ribose 5-phosphate  (cytosol)
   Genes: deoB [KPN_04839]

146. Deoxyribose-phosphate aldolase, EC 4.1.2.4
   2-Deoxy-D-ribose 5-phosphate => Acetaldehyde + Glyceraldehyde 3-phosphate  (cytosol)
   Genes: deoC [KPN_04837] or KPN_01702

147. Ribose 1-phosphokinase
   ATP + Alpha-D-Ribose 1-phosphate => ADP + H+ + D-Ribose 1,5-bisphosphate  (cytosol)

148. Ribose-1,5-bisphosphokinase, EC 2.7.4.23
   ATP + D-Ribose 1,5-bisphosphate => ADP + 5-Phospho-alpha-D-ribose 1-diphosphate  (cytosol)
   Genes: phnN [KPN_04492]

149. Ribose 5-phosphate phosphatase
   H2O + Alpha-D-Ribose 5-phosphate => Phosphate + D-Ribose  (periplasm)
   Genes: aphA [KPN_04442]

150. L-rhamnose isomerase, EC 5.3.1.14
   L-Rhamnose <=> L-Rhamnulose  (cytosol)
   Genes: rhaA [KPN_04212]

151. Rhamnulokinase, EC 2.7.1.5
   ATP + L-Rhamnulose => ADP + H+ + L-Rhamnulose 1-phosphate  (cytosol)
   Genes: rhaB [KPN_04213]

152. L(+)-tartrate dehydratase, EC 4.2.1.32
   L-tartrate => H2O + Oxaloacetate  (cytosol)
   Genes: KPN_03640 and KPN_03639

153. Taurine dioxygenase, EC 1.14.11.17
   2-Oxoglutarate + O2 + Taurine => Aminoacetaldehyde + CO2 + H+ + Sulfite + Succinate  (cytosol)
   Genes: tauD [KPN_00314]

154. Alpha,alpha-trehalase (periplasm), EC 3.2.1.28
   H2O + Trehalose => 2 D-Glucose  (periplasm)
   Genes: treA [KPN_02303] or treF [KPN_03869]

155. UDP-N-acetyl-D-galactosamine pyrophosphohydrolase (periplasm), EC 3.6.1.45
   H2O + UDP-N-acetyl-D-galactosamine => N-Acetyl-D-galactosamine 1-phosphate + 2 H+ + UMP  (periplasm)
   Genes: ushA [KPN_00461]

156. UDP-N-acetyl-D-glucosamine pyrophosphohydrolase (periplasm), EC 3.6.1.45
   H2O + UDP-N-acetyl-D-glucosamine => N-Acetyl-D-glucosamine 1-phosphate + 2 H+ + UMP  (periplasm)
   Genes: ushA [KPN_00461]

157. N-acetyl-D-glucosamine 1-phosphatase (periplasm), EC 3.1.3.10
   N-Acetyl-D-glucosamine 1-phosphate + H2O => N-Acetyl-D-glucosamine + Phosphate  (periplasm)
   Genes: KPN_04180

158. UDPgalactose pyrophosphohydrolase, EC 3.6.1.45
   H2O + UDPgalactose => Alpha-D-Galactose 1-phosphate + 2 H+ + UMP  (periplasm)
   Genes: ushA [KPN_00461]

159. D-galactose 1-phosphatase, EC 3.1.3.94
   Alpha-D-Galactose 1-phosphate + H2O => D-Galactose + Phosphate  (periplasm)
   Genes: agp [KPN_01027]

160. UDPglucose pyrophosphohydrolase, EC 3.6.1.8, 3.6.1.45, 3.6.1.9
   H2O + UDPglucose => D-Glucose 1-phosphate + 2 H+ + UMP  (periplasm)
   Genes: mazG [KPN_03125]

161. UDP-D-glucuronate pyrophosphohydrolase (periplasm)
   H2O + UDP-D-glucuronate => D-Glucuronate 1-phosphate + 2 H+ + UMP  (periplasm)
   Genes: ushA [KPN_00461]

162. Uridine hydrolase, EC 3.2.2.3
   H2O + Uridine => D-Ribose + Uracil  (cytosol)
   Genes: KPN_01912 or rihC [KPN_00025]

163. Xylose isomerase, EC 5.3.1.5
   D-Xylose <=> D-Xylulose  (cytosol)
   Genes: xylA [KPN_03929]

164. Xylulokinase, EC 2.7.1.17
   ATP + D-Xylulose => ADP + H+ + D-Xylulose 5-phosphate  (cytosol)
   Genes: xylB [KPN_03928] or KPN_02542 or araB [KPN_00062] or 16703_7_64_02737

165. N-Acetylneuraminate lyase, EC 4.1.3.3
   N-Acetylneuraminate => N-Acetyl-D-mannosamine + Pyruvate  (cytosol)
   Genes: FHFOPAFH_00459

166. N-acetyl-D-mannosamine kinase, EC 2.7.1.60
   N-Acetyl-D-mannosamine + ATP => N-Acetyl-D-mannosamine 6-phosphate + ADP + H+  (cytosol)
   Genes: FHFOPAFH_00462

167. N-acetylmannosamine 6-phosphate epimerase, EC 5.1.3.9
   N-Acetyl-D-mannosamine 6-phosphate <=> N-Acetyl-D-glucosamine 6-phosphate  (cytosol)
   Genes: nanE [KPN_03626] or K_quasi_simil_SB610_00468

168. N-acetylglucosamine-6-phosphate deacetylase, EC 3.5.1.25
   N-Acetyl-D-glucosamine 6-phosphate + H2O => Acetate + D-Glucosamine 6-phosphate  (cytosol)
   Genes: nagA [KPN_00698] or Klebsiella_pneumoniae_INF151_05613

169. Glucosamine-6-phosphate deaminase, EC 3.5.99.6
   D-Glucosamine 6-phosphate + H2O => D-Fructose 6-phosphate + Ammonium  (cytosol)
   Genes: nagB [KPN_00699]

170. Tricarballylate oxidase
   Ubiquinone-8 + Tricarballylate => Cis-Aconitate + Ubiquinol-8  (cytosol)
   Genes: OCCNDHPP_03494 and OCCNDHPP_03495

171. D-tagatose-1-phosphate kinase
   ATP + D-tagatose-1-phosphate => ADP + H+ + D-Tagatose 1,6-biphosphate  (cytosol)
   Genes: KPN_03544

172. L-galactonate oxidoreductase, EC 1.1.1.
   L-Galactonate + NAD+ => H+ + NADH + D-Tagaturonate  (cytosol)
   Genes: HMPHIOOD_04430

173. 2-hydroxyethyldisulfide reductase
   2-hydroxyethyldisulfide + 2 Reduced glutathione => Oxidized glutathione + 2 Mercaptoethanol  (cytosol)
   Genes: KPN_03419 or KPN_02692 or KPN_02691 or KPN_03940 or KPN_01973 or KPN_00870 or KPN_03867 or Klebsiella_pneumoniae_kppr1.contigset_02786 or KPN_04464 or Klebsiella_variicola_KSB2_3A_02496

174. 2hh24dd hydratase
   2-Hydroxyhepta-2-4-dienedioate + H2O => 2,4-Dihydroxyhept-2-enedioate  (cytosol)
   Genes: hpaH [KPN_04784]

175. 2,4-dihydroxyhept-2-ene-1,7-dioic acid aldolase, EC 4.1.2.52
   2,4-Dihydroxyhept-2-enedioate => Pyruvate + Succinic semialdehyde  (cytosol)
   Genes: hpaI [KPN_04783] or KPN_02650 or garL [KPN_03538]

176. 2hh24dd hydratase
   2-Hydroxyhepta-2-4-dienedioate + H2O <=> 2,4-Dihydroxyhept-2-enedioate  (cytosol)
   Genes: hpaH [KPN_04784]

177. 2-hydroxycyclohepta-1,4,6-triene-1-carboxyl-CoA thioesterase
   2-hydroxycyclohepta-1,4,6-triene-1-carboxyl-CoA + H2O => 2-hydroxycyclohepta-1,4,6-triene-1-carboxylate + CoA  (cytosol)
   Genes: KPN_01481

178. 3-Hydroxypropanal Dehydrogenase
   3-Hydroxypropanal + H2O + NAD+ => 3-Hydroxypropanoate + 2 H+ + NADH  (cytosol)
   Genes: KPN_01018

179. N-acetylmuramate 6-phosphate hydrolase, EC 4.2.1.126
   N-acetylmuramate 6-phosphate + H2O => N-Acetyl-D-glucosamine 6-phosphate + D-Lactate  (cytosol)
   Genes: KPN_04043 or Klebsiella_pneumoniae_INF237_05222

180. L-fucose isomerase, EC 5.3.1.3
   D Arabinose <=> D-Ribulose  (cytosol)
   Genes: 16870_7_66_00948

181. Arginine deiminase, EC 3.5.3.6
   L-Arginine + H2O => L-Citrulline + Ammonium  (cytosol)
   Genes: Klebsiella_pneumoniae_INF151_05602

182. Alpha-D-ribose 1-methylphosphonate 5-triphosphate synthase
   ATP + Methylphosphonic acid => Adenine + Alpha-D-ribose-1-methylphosphonate-5-triphosphate  (cytosol)
   Genes: KPN_04494 and KPN_04498 and KPN_04497 and KPN_04499

183. RPnTP hydrolase
   H2O + Alpha-D-ribose-1-methylphosphonate-5-triphosphate => H+ + Diphosphate + Alpha-D-ribose-1-methylphosphonate 5-phosphate  (cytosol)
   Genes: KPN_04493

184. Carbon-phosphorous lyase
   Alpha-D-ribose-1-methylphosphonate 5-phosphate => Methane + 5-phospho-alpha-D-ribose 1,2-cyclic phosphate  (cytosol)
   Genes: KPN_04496 or Klebsiella_pneumoniae_INF237_05279

185. 5-phospho-alpha-D-ribosyl 1,2-cyclic phosphate phosphodiesterase
   H2O + 5-phospho-alpha-D-ribose 1,2-cyclic phosphate => H+ + D-Ribose 1,5-bisphosphate  (cytosol)
   Genes: KPN_04491

186. 6-phospho-beta-glucosidase
   6-Phospho-beta-D-glucosyl-(1,4)-D-glucose + H2O => D-Glucose 6-phosphate + D-Glucose  (cytosol)
   Genes: KPN_01234 or KPN_03052 or 16870_8_26_03859 or bglA [KPN_03330]

187. Chitobiose-6-phosphate hydrolase
   Chitobiose-6-phosphate + H2O => N-Acetyl-D-glucosamine 6-phosphate + N-Acetyl-D-glucosamine  (cytosol)
   Genes: KPN_01234

188. Cinnamate dioxygenase, EC 1.14.12.19
   Trans-Cinnamate + H+ + NADH + O2 => Cis-3-(3-carboxyethenyl)-3,5-cyclohexadiene-1,2-diol + NAD+  (cytosol)
   Genes: GCF_003965875.1_ASM396587v1_genomic_01456 and GCF_003965875.1_ASM396587v1_genomic_01460 and GCF_003965875.1_ASM396587v1_genomic_01458 and GCF_003965875.1_ASM396587v1_genomic_01459

189. 2,3-dihydroxycinnamate dehydrogenase, EC 1.3.1.87
   Cis-3-(3-carboxyethenyl)-3,5-cyclohexadiene-1,2-diol + NAD+ => 2,3-dihydroxicinnamic acid + H+ + NADH  (cytosol)
   Genes: GCF_003965875.1_ASM396587v1_genomic_01457

190. Cellobiose hydrolase, EC 3.2.1.21, 3.2.1.74
   Cellobiose 6 phosphate + H2O => D-Glucose 6-phosphate + D-Glucose  (cytosol)
   Genes: KPN_02822 or 16870_7_82_04749 or AUSMDU00003506_S45_L999_02771 or bglX [KPN_02568] or Klebsiella_pneumoniae_INF079_01123 or 16703_7_12_04895 or KPN_01961

191. NADPH-dependent curcumin reductase
   Curcumin + H+ + NADPH => Dihydrocurcumin + NADP+  (cytosol)
   Genes: KPN_01913

192. NADPH-dependent dihydrocurcumin reductase
   Dihydrocurcumin + H+ + NADPH => NADP+ + Tetrahydrocurcumin  (cytosol)
   Genes: KPN_01913

193. Chito-oligosaccharide mono-deacetylase
   Diacetylchitobiose-6-phosphate + H2O => Acetate + N-monoacetylchitobiose 6'-phosphate  (cytosol)
   Genes: KPN_01235

194. Monoacetylchitobiose-6-phosphate hydrolase
   H2O + N-monoacetylchitobiose 6'-phosphate => N-Acetyl-D-glucosamine 6-phosphate + D-Glucosamine  (cytosol)
   Genes: KPN_01234

195. Diacetylchitobiose-6-phosphate hydrolase
   Diacetylchitobiose-6-phosphate + H2O => N-Acetyl-D-glucosamine 6-phosphate + N-Acetyl-D-glucosamine  (cytosol)
   Genes: KPN_01234

196. DGC3D, EC 1.1.1.125
   2-Deoxy-D-gluconate + NAD+ => 3-Dehydro-2-deoxy-D-gluconate + H+ + NADH  (cytosol)
   Genes: KPN_03265 or KPN_01240

197. Dihydropteridine reductase, EC 1.5.1.34
   6,7-Dihydropteridine + 3 H+ + NADPH => NADP+ + 5,6,7,8-tetrahydropteridine  (cytosol)
   Genes: KPN_00553

198. Dihydropteridine reductase (NADH), EC 1.5.1.34
   6,7-Dihydropteridine + 3 H+ + NADH => NAD+ + 5,6,7,8-tetrahydropteridine  (cytosol)
   Genes: KPN_00553

199. 2,3 dioxo-L-gulonate reductase, EC 1.1.1.130
   2,3-Dioxo-L-gulonate + H+ + NADH => 3-Dehydro-L-gulonate + NAD+  (cytosol)
   Genes: Klebsiella_variicola_INF336_00188 or Klebsiella_pneumoniae_INF116_04926

200. 3-keto-L-gulonate kinase, EC 2.7.1.53
   3-Dehydro-L-gulonate + ATP => 3-keto-L-gulonate-6-phosphate + ADP + H+  (cytosol)
   Genes: 16703_5_14_02281

201. Deoxyribokinase, EC 2.7.1.15
   ATP + Deoxyribose => 2-Deoxy-D-ribose 5-phosphate + ADP + H+  (cytosol)

202. D(-)-tartrate dehydratase, EC 4.2.1.81
   D-tartrate => H2O + Oxaloacetate  (cytosol)
   Genes: K_quasi_simil_CIP110288_02293

203. Erythrose-4-phosphate phosphatase
   D-Erythrose 4-phosphate + H2O => D-erythrose + Phosphate  (cytosol)
   Genes: ybiV [KPN_00856] or KPN_02683 or yqaB [KPN_03021] or KPN_04322 or KPN_01241

204. D-fructose 1-phosphate phosphatase
   D-Fructose 1-phosphate + H2O => D-Fructose + Phosphate  (cytosol)
   Genes: yqaB [KPN_03021] or KPN_02683 or ybiV [KPN_00856] or KPN_04101

205. Fructoselysine 3-epimerase
   Psicoselysine <=> Fructoselysine  (cytosol)
   Genes: 16703_5_22_00940

206. Fructoselysine Kinase
   ATP + Fructoselysine => ADP + Fructoselysine Phosphate + H+  (cytosol)
   Genes: 16703_7_53_04696 or K_quasi_simil_12A476_05029 or Klebsiella_pneumoniae_INF358_04384 or 16870_8_23_05114 or Klebsiella_pneumoniae_INF231_05137

207. Glycerol-2-phosphate phosphatase, EC 3.1.3.19
   Glycerol 2-phosphate + H2O => Glycerol + Phosphate  (cytosol)
   Genes: suhB [KPN_02865]

208. L-gulonate reductase, EC 1.1.1.380
   L-gulonate + 2 NAD+ => D-Fructuronate + 2 NADH  (cytosol)
   Genes: Klebsiella_pneumoniae_INF116_04928 or KPN_03621

209. Hydroxyphenylacetyl-CoA thioesterase
   3,4-dihydroxyphenylacetyl-CoA + H2O => 3-4-Dihydroxyphenylacetate + CoA + H+  (cytosol)
   Genes: KPN_01477

210. 3-phosphohydroxypyruvate phosphatase
   3-Phosphohydroxypyruvate + H2O => Hydroxypyruvate + Phosphate  (cytosol)
   Genes: KPN_02329

211. Hydroxypyruvate reductase (NADH), EC 1.1.1.26, 1.1.1.29, 1.1.1.81
   H+ + Hydroxypyruvate + NADH => (R)-Glycerate + NAD+  (cytosol)
   Genes: tkrA [KPN_03915] or ycdW [KPN_01056]

212. Hydroxypyruvate reductase (NADPH), EC 1.1.1.79, 1.1.1.81
   H+ + Hydroxypyruvate + NADPH => (R)-Glycerate + NADP+  (cytosol)
   Genes: ycdW [KPN_01056] or tkrA [KPN_03915] or 16703_5_85_05035 or Klebsiella_pneumoniae_INF235_01153 or Klebsiella_variicola_KSB2_3A_05243 or Klebsiella_variicola_KSB1_8D_05449

213. Phytase (periplasm)
   6 H2O [cytosol] + Myo-Inositol hexakisphosphate [periplasm] => Myo-Inositol [periplasm] + 6 Phosphate [periplasm]
   Genes: AH0360_C4PNMANXX_GTAGAGGA-AAGGAGTA_L006_05203 or Klebsiella_pneumoniae_KSB2_9B_04392 or KPN_00628

214. Propane-1,2-diol:NADP+ 1-oxidoreductase, EC 1.1.1
   H+ + D-Lactaldehyde + NADPH => (R)-Propane-1,2-diol + NADP+  (cytosol)
   Genes: K_quasi_quasi_SB98_00080

215. Phenylpropanoate Dioxygenase, EC 1.14.12.19
   H+ + NADH + O2 + Phenylpropanoate => Cis-3-(3-carboxyethyl)-3,5-cyclohexadiene-1,2-diol + NAD+  (cytosol)
   Genes: GCF_003965875.1_ASM396587v1_genomic_01456 and GCF_003965875.1_ASM396587v1_genomic_01460 and GCF_003965875.1_ASM396587v1_genomic_01458 and GCF_003965875.1_ASM396587v1_genomic_01459

216. 2,3-dihydroxyphenylpropionate dehydrogenase, EC 1.3.1.87
   Cis-3-(3-carboxyethyl)-3,5-cyclohexadiene-1,2-diol + NAD+ => 3-(2,3-Dihydroxyphenyl)propanoate + H+ + NADH  (cytosol)
   Genes: GCF_003965875.1_ASM396587v1_genomic_01457

217. L-rhamnonate dehydratase
   L-rhamnonate <=> H2O + 2-dehydro-3-deoxy-L-rhamnonate  (cytosol)
   Genes: KPN_02652

218. Ribulose-5-Phosphate Phosphatase
   H2O + D-Ribulose 5-phosphate => Phosphate + D-Ribulose  (cytosol)
   Genes: KPN_02683

219. Salicin hydrolase, EC 3.2.1.21
   H2O + Salicin => 2-(Hydroxymethyl)phenol + D-Glucose  (cytosol)
   Genes: KPN_02822

220. Sulfoquinovosidase
   H2O + 1-(alpha-D-sulfoquinovosyl)glycerol => Glycerol + Sulphoquinovose  (cytosol)
   Genes: K_africana_200023T_04822

221. Sulfoquinovose isomerase
   Sulphoquinovose => 6-deoxy-6-sulphofructose  (cytosol)
   Genes: K_africana_200023T_04820

222. 6-deoxy-6-sulfofructose kinase
   ATP + 6-deoxy-6-sulphofructose => ADP + H+ + 6-deoxy-6-sulphofructose 1-phosphate  (cytosol)
   Genes: K_africana_200023T_04817

223. 6-deoxy-6-sulfofructose-1-phosphate aldolase
   6-deoxy-6-sulphofructose 1-phosphate => Dihydroxyacetone phosphate + Sulpholactaldehyde  (cytosol)
   Genes: K_africana_200023T_04819

224. 3-sulfolactaldehyde reductase
   H+ + NADH + Sulpholactaldehyde => 2,3-Dihydroxypropane-1-sulfonate + NAD+  (cytosol)
   Genes: K_africana_200023T_04818

225. Gamma-glutamyl-gamma aminobutyric acid dehydrogenase, EC 1.2.1.-
   Gamma-glutamyl-gamma-butyraldehyde + H2O + NADP+ <=> Gamma-glutamyl-gamma aminobutyric acid + 2 H+ + NADPH  (cytosol)
   Genes: KPN_01018 or K_variicola_variicola_342_01730 or Klebsiella_variicola_INF022_05218

226. Gamma-glutamyl-gamma-aminobutyric acid hydrolase, EC 3.5.1.94
   Gamma-glutamyl-gamma aminobutyric acid + H2O => 4-Aminobutanoate + L-Glutamate  (cytosol)
   Genes: KPN_01020

227. Gamma glutamyl putrescine synthase, EC 6.3.1.11
   ATP + L-Glutamate + Putrescine => ADP + Gamma-glutamyl-putrescine + H+ + Phosphate  (cytosol)
   Genes: KPN_01021

228. Gamma glutamyl putrescine oxidase
   Gamma-glutamyl-putrescine + H2O + O2 => Gamma-glutamyl-gamma-butyraldehyde + Hydrogen peroxide + Ammonium  (cytosol)
   Genes: KPN_01017 or KPN_00534 or Klebsiella_variicola_KSB2_3A_05236 or Klebsiella_variicola_INF022_05221

Subsystem: Alternate Carbon Metabolism